# Monobactam biosynthesis - Thalassotalea sp. LPB0316
KEGG pathway thab00261
Organism: Thalassotalea sp. LPB0316 (Prokaryotes > Bacteria > other Gammaproteobacteria > Thalassotalea)
The steps and any description are KEGG's general ones. This genome's genes are matched to them by orthology.
Class: Metabolism > Biosynthesis of other secondary metabolites

Monobactams are beta-lactam antibiotics containing a monocyclic beta-lactam nucleus, which is structurally different from penicillin and cephalosporin core structures with another fused ring. This diagram shows biosynthesis of nocardicin A, a naturally occurring monobactam, via the pentapeptide formed by condensation of L-4-hydroxyphenylglycine (L-pHPG), L-arginine and L-serine. Other naturally occurring monobactams are also shown but the biosynthetic pathway is not yet fully characterized. Sulfazecin and other 3-aminomonobactamic acid derivatives are derived from serine or threonine, and tabtoxinine-beta-lactam is a phytotoxin. Aztreonam, a synthetic monobactam originally isolated as SQ 26,180 from Chromobacterium violaceum, is the first clinically used monobactam.

Reactions
  L-Aspartate => 4-Phospho-L-aspartate. ATP + L-Aspartate <=> ADP + 4-Phospho-L-aspartate (R00480, EC 2.7.2.4). Catalysed by aspartate kinase: lysC (LP316_09405); bifunctional aspartokinase / homoserine dehydrogenase 1: thrA (LP316_15750).
  Sulfate => Adenylyl sulfate. ATP + Sulfate <=> Diphosphate + Adenylyl sulfate (R00529, EC 2.7.7.4). Catalysed by sulfate adenylyltransferase subunit 1: cysN (LP316_08600); sulfate adenylyltransferase subunit 2: cysD (LP316_08590).
  (2S,4S)-4-Hydroxy-2,3,4,5-tetrahydrodipicolinate => 2,3,4,5-Tetrahydrodipicolinate. 2,3,4,5-Tetrahydrodipicolinate + NAD+ + H2O <=> (2S,4S)-4-Hydroxy-2,3,4,5-tetrahydrodipicolinate + NADH + H+ (R04198, EC 1.17.1.8). Catalysed by 4-hydroxy-tetrahydrodipicolinate reductase: dapB (LP316_13230).
  (2S,4S)-4-Hydroxy-2,3,4,5-tetrahydrodipicolinate => 2,3,4,5-Tetrahydrodipicolinate. 2,3,4,5-Tetrahydrodipicolinate + NADP+ + H2O <=> (2S,4S)-4-Hydroxy-2,3,4,5-tetrahydrodipicolinate + NADPH + H+ (R04199, EC 1.17.1.8). Catalysed by 4-hydroxy-tetrahydrodipicolinate reductase: dapB.

Other genes on the map
  LP316_13405: aspartate-semialdehyde dehydrogenase [K00133; EC 1.2.1.11]
